# Biosynthesis of amino acids - Cobetia sp. UIB-001
KEGG pathway cobu01230
Organism: Cobetia sp. UIB-001 (Prokaryotes > Bacteria > other Gammaproteobacteria > Cobetia)
Derived from the reference map by orthology, which does not show that the pathway is active here.
Only part of this genome's gene assignments is listed here.
Class: Pathway map

Citrate cycle, first carbon oxidation, oxaloacetate => 2-oxoglutarate (module M00010, complete in this genome)
1) Oxaloacetate + Acetyl-CoA => Citrate. Citrate + CoA <=> Acetyl-CoA + H2O + Oxaloacetate (R00351, EC 2.3.3.5). Catalysed by 2-methylcitrate synthase: prpC (HA399_02840).
2) Citrate => Isocitrate. Citrate <=> cis-Aconitate + H2O (R01325, EC 4.2.1.3). Catalysed by aconitate hydratase 2 / 2-methylisocitrate dehydratase: acnB (HA399_12320). Then: Isocitrate <=> cis-Aconitate + H2O (R01900, EC 4.2.1.3). Catalysed by aconitate hydratase 2 / 2-methylisocitrate dehydratase: acnB. Alternatively: Citrate <=> Isocitrate (R01324, EC 4.2.1.3). Catalysed by aconitate hydratase 2 / 2-methylisocitrate dehydratase: acnB.
3) Isocitrate => 2-Oxoglutarate. Isocitrate + NADP+ <=> Oxalosuccinate + NADPH + H+ (R01899, EC 1.1.1.42). Catalysed by isocitrate dehydrogenase: icd (HA399_13520). Then: Oxalosuccinate <=> 2-Oxoglutarate + CO2 (R00268, EC 1.1.1.42). Catalysed by isocitrate dehydrogenase: icd. Alternatively: Isocitrate + NADP+ <=> 2-Oxoglutarate + CO2 + NADPH + H+ (R00267, EC 1.1.1.42). Catalysed by isocitrate dehydrogenase: icd.

Arginine biosynthesis, ornithine => arginine (module M00844, partly present)
1) Carbamoyl phosphate + L-Ornithine => L-Citrulline. Carbamoyl phosphate + L-Ornithine <=> Orthophosphate + L-Citrulline (R01398, EC 2.1.3.3). Catalysed by ornithine carbamoyltransferase: argF (HA399_12650).
2) L-Citrulline + L-Aspartate => N-(L-Arginino)succinate. Reaction R01954.
3) N-(L-Arginino)succinate => L-Arginine + Fumarate. N-(L-Arginino)succinate <=> Fumarate + L-Arginine (R01086, EC 4.3.2.1). Catalysed by argininosuccinate lyase: argH (HA399_00565).

Further reactions
* Pyruvate => (S)-2-Acetolactate. (S)-2-Acetolactate + CO2 <=> 2 Pyruvate (R00226, EC 2.2.1.6). Catalysed by acetolactate synthase I/III small subunit: ilvN (HA399_16170).
* 2-Oxobutanoate => (S)-2-Aceto-2-hydroxybutanoate. Pyruvate + 2-Oxobutanoate <=> (S)-2-Aceto-2-hydroxybutanoate + CO2 (R08648, EC 2.2.1.6). Catalysed by acetolactate synthase I/III small subunit: ilvN.
* L-Aspartate => 4-Phospho-L-aspartate. ATP + L-Aspartate <=> ADP + 4-Phospho-L-aspartate (R00480, EC 2.7.2.4). Catalysed by aspartate kinase: HA399_15280.
* (2S,4S)-4-Hydroxy-2,3,4,5-tetrahydrodipicolinate => 2,3,4,5-Tetrahydrodipicolinate. 2,3,4,5-Tetrahydrodipicolinate + NAD+ + H2O <=> (2S,4S)-4-Hydroxy-2,3,4,5-tetrahydrodipicolinate + NADH + H+ (R04198, EC 1.17.1.8). Catalysed by 4-hydroxy-tetrahydrodipicolinate reductase: dapB (HA399_00675).
* (2S,4S)-4-Hydroxy-2,3,4,5-tetrahydrodipicolinate => 2,3,4,5-Tetrahydrodipicolinate. 2,3,4,5-Tetrahydrodipicolinate + NADP+ + H2O <=> (2S,4S)-4-Hydroxy-2,3,4,5-tetrahydrodipicolinate + NADPH + H+ (R04199, EC 1.17.1.8). Catalysed by 4-hydroxy-tetrahydrodipicolinate reductase: dapB.
* LL-2,6-Diaminoheptanedioate <=> meso-2,6-Diaminoheptanedioate (R02735, EC 5.1.1.7). Catalysed by diaminopimelate epimerase: dapF (HA399_00550).
* 2,3,4,5-Tetrahydrodipicolinate => N-Succinyl-2-L-amino-6-oxoheptanedioate. Succinyl-CoA + 2,3,4,5-Tetrahydrodipicolinate + H2O <=> CoA + N-Succinyl-2-L-amino-6-oxoheptanedioate (R04365, EC 2.3.1.117). Catalysed by 2,3,4,5-tetrahydropyridine-2,6-dicarboxylate N-succinyltransferase: dapD (HA399_15635).
* N-Acetyl-L-glutamate => N-Acetyl-L-glutamate 5-phosphate. ATP + N-Acetyl-L-glutamate <=> ADP + N-Acetyl-L-glutamate 5-phosphate (R02649, EC 2.7.2.8). Catalysed by acetylglutamate kinase: argB (HA399_15750).
* 2-Dehydro-3-deoxy-D-arabino-heptonate 7-phosphate => 3-Dehydroquinate. 2-Dehydro-3-deoxy-D-arabino-heptonate 7-phosphate <=> 3-Dehydroquinate + Orthophosphate (R03083, EC 4.2.3.4). Catalysed by 3-dehydroquinate synthase: aroB (HA399_15340).
* D-Glyceraldehyde 3-phosphate <=> 3-Phospho-D-glyceroyl phosphate. D-Glyceraldehyde 3-phosphate + Orthophosphate + NAD+ <=> 3-Phospho-D-glyceroyl phosphate + NADH + H+ (R01061, EC 1.2.1.12). Catalysed by glyceraldehyde 3-phosphate dehydrogenase (phosphorylating): gap (HA399_13110).
* Phosphoenolpyruvate => Pyruvate. ATP + Pyruvate <=> ADP + Phosphoenolpyruvate (R00200, EC 2.7.1.40). Catalysed by pyruvate kinase: pyk (HA399_04245).
* S-Adenosyl-L-homocysteine => S-Ribosyl-L-homocysteine. S-Adenosyl-L-homocysteine + H2O <=> S-Ribosyl-L-homocysteine + Adenine (R00194, EC 3.2.2.9). Catalysed by adenosylhomocysteine nucleosidase: mtnN (HA399_12280).
* D-Ribulose 5-phosphate <=> D-Ribose 5-phosphate. D-Ribose 5-phosphate <=> D-Ribulose 5-phosphate (R01056, EC 5.3.1.6). Catalysed by ribose 5-phosphate isomerase A: rpiA (HA399_00120).
* (R)-2-Methylmalate => 2-Methylmaleate. (R)-2-Methylmalate <=> 2-Methylmaleate + H2O (R03896, EC 4.2.1.35). Catalysed by 3-isopropylmalate/(R)-2-methylmalate dehydratase small subunit: leuD (HA399_05080).
* 2-Methylmaleate => D-erythro-3-Methylmalate. 2-Methylmaleate + H2O <=> D-erythro-3-Methylmalate (R03898, EC 4.2.1.35). Catalysed by 3-isopropylmalate/(R)-2-methylmalate dehydratase small subunit: leuD.
* D-erythro-3-Methylmalate => 2-Oxobutanoate. 2-Oxobutanoate + CO2 + NADH + H+ <=> D-erythro-3-Methylmalate + NAD+ (R00994, EC 1.1.1.85). Catalysed by 3-isopropylmalate dehydrogenase: leuB (HA399_05085).
* O-Phospho-L-serine => L-Serine. O-Phospho-L-serine + H2O <=> L-Serine + Orthophosphate (R00582, EC 3.1.3.3). Catalysed by phosphoserine phosphatase: serB (HA399_05300).
* alpha-Isopropylmalate => (2R,3S)-3-Isopropylmalate. (2R,3S)-3-Isopropylmalate <=> alpha-Isopropylmalate (R10170, EC 4.2.1.33). Catalysed by 3-isopropylmalate/(R)-2-methylmalate dehydratase small subunit: leuD.
* (2R,3S)-3-Isopropylmalate => 4-Methyl-2-oxopentanoate. (2R,3S)-3-Isopropylmalate + NAD+ <=> 4-Methyl-2-oxopentanoate + CO2 + NADH + H+ (R10052, EC 1.1.1.85). Catalysed by 3-isopropylmalate dehydrogenase: leuB.
* L-Glutamine => L-Glutamate. 2 L-Glutamate + NADP+ <=> L-Glutamine + 2-Oxoglutarate + NADPH + H+ (R00114, EC 1.4.1.13). Catalysed by glutamate synthase (NADPH) large chain: gltB (HA399_15335).

Modules complete in this genome
* Citrate cycle, first carbon oxidation, oxaloacetate => 2-oxoglutarate (M00010)
* Isoleucine biosynthesis, threonine => 2-oxobutanoate => isoleucine (M00570)
